Phenylalanine metabolism in Enterococcus faecium 9930238 2
Subsystem of AGORA2 Enterococcus faecium 9930238 2, a genome-scale metabolic model of Enterococcus faecium 9930238 2, version 2.01. It holds 11 reactions and 14 genes.

- D-Erythrose 4-phosphate + H2O + Phosphoenolpyruvate -> 2-Dehydro-3-deoxy-D-arabino-heptonate 7-phosphate + phosphate in the cytosol. 3-deoxy-D-arabino-heptulosonate 7-phosphate synthetase (EC 4.1.2.15), encoded by SGY_RS10670 and unknown genes.
- 2-Dehydro-3-deoxy-D-arabino-heptonate 7-phosphate -> 3-Dehydroquinate + phosphate in the cytosol. 3-dehydroquinate synthase (EC 4.2.3.4), encoded by SGY_RS10675.
- 3-Dehydroquinate -> 3-Dehydroshikimate + H2O in the cytosol. 3-dehydroquinate dehydratase, irreversible (EC 4.2.1.10), encoded by SGY_RS09990.
- 3-Dehydroshikimate + H+ + NADPH <-> NADP+ + Shikimate in the cytosol. shikimate dehydrogenase (EC 1.1.1.25), encoded by SGY_RS11735.
- ATP + Shikimate -> ADP + H+ + Shikimate 5-phosphate in the cytosol. shikimate kinase (EC 2.7.1.71), encoded by 1157440.3.1813_1.peg.
- Phosphoenolpyruvate + Shikimate 5-phosphate <-> 5-O-(1-Carboxyvinyl)-3-phosphoshikimate + phosphate in the cytosol. 3-phosphoshikimate 1-carboxyvinyltransferase (EC 2.5.1.19), encoded by 1157440.3.1812_6.peg.
- 5-O-(1-Carboxyvinyl)-3-phosphoshikimate -> chorismate + phosphate in the cytosol. chorismate synthase (EC 4.2.3.5), encoded by 1157440.3.1810_9.peg.
- chorismate -> Prephenate in the cytosol. chorismate mutase (EC 5.4.99.5), encoded by 1157440.3.166_10.peg.
- L-Arogenate + Oxaloacetate <-> L-aspartate + Prephenate in the cytosol. L-arogenate:2-oxoglutarate aminotransferase (EC 2.6.1.57), encoded by 1157440.3.1158_18.peg or 1157440.3.1224_21.peg or 1157440.3.1421_21.peg or 1157440.3.1563_21.peg or 1157440.3.878_21.peg.
- H+ + Prephenate -> CO2 + H2O + keto-phenylpyruvate in the cytosol. prephenate dehydratase (EC 4.2.1.51), encoded by 1157440.3.1814_13.peg.
- 2-Oxoglutarate + L-phenylalanine <-> L-glutamate + keto-phenylpyruvate in the cytosol. Phenylalanine Transaminase (EC 2.6.1.1, 2.6.1.42, 2.6.1.5, 2.6.1.57, 2.6.1.58, 2.6.1.9), encoded by 1157440.3.1158_18.peg or 1157440.3.1224_21.peg or 1157440.3.1421_21.peg or 1157440.3.1563_21.peg or 1157440.3.878_21.peg.

Genes: 1157440.3.166_10.peg, 1157440.3.1810_9.peg, SGY_RS10670, SGY_RS10675, SGY_RS09990, 1157440.3.1158_18.peg, 1157440.3.1224_21.peg, 1157440.3.1421_21.peg, 1157440.3.1563_21.peg, 1157440.3.878_21.peg, 1157440.3.1814_13.peg, 1157440.3.1812_6.peg, SGY_RS11735, 1157440.3.1813_1.peg